Galactose metabolism in Streptococcus gordonii str. Challis substr. CH1
Subsystem of Path2Models BMID000000141237, a genome-scale metabolic model of Streptococcus gordonii str. Challis substr. CH1. It holds 23 reactions and 28 genes.
The model assigns no subsystems; reactions are grouped by the KEGG pathway of their KEGG reaction, so a group may be only a fragment of its pathway. Arrows are two-way because the pipeline did not curate directions.

reaction | equation | compartment | EC | gene rule | PMID
alpha-D-Glucose 1-phosphate 1,6-phosphomutase | alpha-D-glucose 6-phosphate(2-) <-> alpha-D-glucose 1-phosphate(2-) | intracellular | 5.4.2.10, 5.4.2.2, 5.4.2.5, 5.4.2.6, 5.4.2.8 | SGO_1215 | -
UTP:alpha-D-glucose-1-phosphate uridylyltransferase | H(+) + diphosphate(3-) + UDP-D-glucose(2-) <-> H(+) + UTP (3-) + alpha-D-glucose 1-phosphate(2-) | intracellular | 2.7.7.9 | SGO_0163 | -
UDP-glucose:alpha-D-galactose-1-phosphate uridylyltransferase | alpha-D-galactose 1-phosphate(2-) + UDP-D-glucose(2-) <-> alpha-D-glucose 1-phosphate(2-) + UDP-alpha-D-galactose | intracellular | 2.7.7.12 | SGO_0933 | -
UDP-glucose 4-epimerase | UDP-D-glucose(2-) <-> UDP-alpha-D-galactose | intracellular | 5.1.3.2 | SGO_0934 or SGO_1012 or SGO_2022 | -
UTP:alpha-D-galactose-1-phosphate uridylyltransferase | H(+) + diphosphate(3-) + UDP-alpha-D-galactose <-> H(+) + UTP (3-) + alpha-D-galactose 1-phosphate(2-) | intracellular | 2.7.7.10 | SGO_0933 | -
ATP:D-galactose 1-phosphotransferase | H(+) + alpha-D-galactose 1-phosphate(2-) + ADP <-> ATP + D-galactopyranose | intracellular | 2.7.1.6 | SGO_0932 | -
Lactose galactohydrolase | H2O + lactose <-> D-galactopyranose + alpha-D-glucose | intracellular | 3.2.1.108, 3.2.1.23 | SGO_1486 | -
ATP:alpha-D-glucose 6-phosphotransferase | H(+) + alpha-D-glucose 6-phosphate(2-) + ADP <-> ATP + alpha-D-glucose | intracellular | 2.7.1.1, 2.7.1.2 | SGO_1144 | -
alpha-D-Glucose 6-phosphate phosphohydrolase | H2O + alpha-D-glucose 6-phosphate(2-) <-> phosphate + alpha-D-glucose | intracellular | 3.1.3.9 | SGO_1144 | -
Galactan galactohydrolase | H2O + galactan <-> galactan + D-galactopyranose | intracellular | 3.2.1.23 | SGO_0043 or SGO_1486 | -
UTP:D-Tagatose 6-phosphate 1-phosphotransferase | 2 H(+) + D-tagatose 1,6-bisphosphate + UDP <-> UTP (3-) + D-tagatofuranose 6-phosphate(2-) | intracellular | 2.7.1.11 | SGO_1340 or SGO_1517 or SGO_1524 | -
ATP:D-tagatose-6-phosphate 1-phosphotransferase | H(+) + D-tagatose 1,6-bisphosphate + ADP <-> ATP + D-tagatofuranose 6-phosphate(2-) | intracellular | 2.7.1.11, 2.7.1.144, 2.7.1.145, 2.7.1.56 | SGO_1517 or SGO_1524 or SGO_1340 | -
CTP:D-Tagatose 6-phosphate 1-phosphotransferase | 2 H(+) + D-tagatose 1,6-bisphosphate + CDP <-> CTP(3-) + D-tagatofuranose 6-phosphate(2-) | intracellular | 2.7.1.11 | SGO_1340 or SGO_1517 or SGO_1524 | -
ITP:D-Tagatose 6-phosphate 1-phosphotransferase | 2 H(+) + D-tagatose 1,6-bisphosphate + IDP <-> ITP(3-) + D-tagatofuranose 6-phosphate(2-) | intracellular | 2.7.1.11 | SGO_1340 or SGO_1517 or SGO_1524 | -
D-Galactose 6-phosphate ketol-isomerase | D-tagatofuranose 6-phosphate(2-) <-> D-galactose 6-phosphate | intracellular | 5.3.1.26 | SGO_1518 or SGO_1519 or SGO_1525 or SGO_1526 | -
Lactose 6-phosphate 6-phosphogalactohydrolase | H2O + lactose 6-phosphate <-> beta-D-glucose + D-galactose 6-phosphate | intracellular | 3.2.1.85 | SGO_1512 | -
Protein-N(pai)-phosphohistidine:sugar N(pai)-phosphotransferase | 2 H(+) + galactitol 1-phosphate + Protein histidine <-> galactitol + Protein N(pi)-phospho-L-histidine | intracellular | 2.7.1.69 | SGO_1520 or SGO_1521 or SGO_1522 | -
Protein-N(pai)-phosphohistidine:sugar N(pai)-phosphotransferase | 2 H(+) + lactose 6-phosphate + Protein histidine <-> lactose + Protein N(pi)-phospho-L-histidine | intracellular | 2.7.1.69 | SGO_1513 or SGO_1514 | -
Protein-N(pai)-phosphohistidine:N-Acetyl-D-galactosamine N(pai)-phosphotransferase | 2 H(+) + Protein histidine + N-acetyl-D-galactosamine 6-phosphate <-> N-acetyl-D-galactosamine + Protein N(pi)-phospho-L-histidine | intracellular | 2.7.1.69 | SGO_1893 | -
Protein-N(pai)-phosphohistidine:D-Galactosamine N(pai)-phosphotransferase | 2 H(+) + D-galactosamine 6-phosphate + Protein histidine <-> Protein N(pi)-phospho-L-histidine + D-Chondrosamine | intracellular | 2.7.1.69 | SGO_1893 | -
D-tagatose 1,6-bisphosphate D-glyceraldehyde-3-phosphate-lyase (glycerone-phosphate-forming) | D-tagatose 1,6-bisphosphate <-> D-glyceraldehyde 3-phosphate + glycerone phosphate | intracellular | 4.1.2.40 | SGO_1516 or SGO_1523 | -
Stachyose fructohydrolase | stachyose + H2O <-> beta-D-fructofuranose + manninotriose | intracellular | 3.2.1.26 | SGO_1302 or SGO_1858 | -
Raffinose fructohydrolase | H2O + raffinose <-> melibiose + beta-D-fructofuranose | intracellular | 3.2.1.26 | SGO_1302 or SGO_1858 | -